De Novo Triacylglycerol Biosynthesis TG(15:0/18:1(9Z)/16:1(9Z)) (SMP0151063)

Organism: Bos taurus
Category: Metabolite Pathway / Metabolic
Propagated by homology from SMP0016184

Description:
A triglyceride (TG, triacylglycerol, TAG, or triacylglyceride) is an ester derived from glycerol and three fatty acids. Triglycerides are the main constituents of body fat in humans and other animals, as well as vegetable fat. They are also present in the blood to enable the bidirectional transference of adipose fat and blood glucose from the liver, and are a major component of human skin oils. (Wikipedia) De novo biosynthesis of triglycerides is also known as the phosphatidic acid pathway, and it is mainly associated with the liver and adipose tissue. All membrane-localized enzymes are coloured dark green in the image. First, dihydroxyacetone phosphate (or glycerone phosphate) from glycolysis is used by the cytosolic enzyme glycerol-3-phosphate dehydrogenase [NAD(+)] to synthesize sn-glycerol 3-phosphate. Second, the mitochondrial outer membrane enzyme glycerol-3-phosphate acyltransferase esterifies an acyl-group to the sn-1 position of sn-glycerol 3-phosphate to form 1-acyl-sn-glycerol 3-phosphate (lysophosphatidic acid or LPA). The next three steps are localized to the endoplasmic reticulum membrane. The enzyme 1-acyl-sn-glycerol-3-phosphate acyltransferase converts LPA into phosphatidic acid (1,2-diacyl-sn-glycerol 3-phosphate) by esterifying an acyl-group to the sn-2 position of the glycerol backbone. Next, magnesium-dependent phosphatidate phosphatase catalyzes the conversion of phosphatidic acid into diacylglycerol. Last, the enzyme diacylglycerol O-acyltransferase synthesizes triacylglycerol from diacylglycerol and a fatty acyl-CoA.

Reactions among these elements:
1. Dihydroxyacetone phosphate + NADH => Glycerol 3-phosphate + NAD; enzyme: Glycerol-3-phosphate dehydrogenase [NAD(+)], cytoplasmic (GPD1)
2. Pentadecanoyl-CoA + Glycerol 3-phosphate => Coenzyme A + LysoPA(15:0/0:0); enzyme: Glycerol-3-phosphate acyltransferase (GNPAT), glycerol-3-phosphate acyltransferase
3. LysoPA(15:0/0:0) + Oleoyl-CoA => Coenzyme A + PA(15:0/18:1(9Z)); enzyme: 1-Acyl-sn-glycerol-3-phosphate acyltransferase (AGPAT1)
4. PA(15:0/18:1(9Z)) + Water => DG(15:0/18:1(9Z)/0:0) + Phosphate; enzyme: Phosphatidate phosphatase
5. DG(15:0/18:1(9Z)/0:0) + Palmitoleyl-CoA => TG(15:0/18:1(9Z)/16:1(9Z))[iso6] + Coenzyme A; enzyme: Diacylglycerol O-acyltransferase

Proteins:
Glycerol-3-phosphate dehydrogenase [NAD(+)], cytoplasmic (GPD1, Q5EA88)

Metabolites:
Coenzyme A; DG(15:0/18:1(9Z)/0:0); Dihydroxyacetone phosphate; Glycerol 3-phosphate; Hydrogen Ion; LysoPA(15:0/0:0); NAD; NADH; Oleoyl-CoA; PA(15:0/18:1(9Z)); Palmitoleyl-CoA; Pentadecanoyl-CoA; Phosphate; TG(15:0/18:1(9Z)/16:1(9Z))[iso6]; Water

References:
PMID 16305752, PMID 16276094, PMID 11860120, PMID 19393038, PMID 11827942, PMID 12077321